Fructose and mannose metabolism in Francisella tularensis subsp. novicida
Subsystem of 264.27 (emmamglass/PATHGENN), a genome-scale metabolic model of Francisella tularensis subsp. novicida. It holds 9 reactions and 10 genes.
The model file names no subsystems; reactions are grouped by the subsystem or pathway that their identifiers have in BiGG, VMH, KEGG or MetaCyc, so a group may be only a fragment of its pathway.
The model names genes by KEGG entries, such as achr:C2U31_26965. These are probably homologs, not this organism's own genes.

1. L-Fuculose-1-Phosphate Lactaldehyde-Lyase (rxn31851_c), EC 4.1.2.17
   L-Fuculose1-phosphate ⇌ Glycerone-phosphate + L-Lactaldehyde  (cytosol)
   Genes: achr:C2U31_26965

2. D-Fructose 1-phosphate D-glyceraldehyde-3-phosphate-lyase (rxn38459_c), EC 4.1.2.13
   D-fructose-1-phosphate ⇌ D-Glyceraldehyde + Glycerone-phosphate  (cytosol)
   Genes: ftn:FTN_1329

3. beta-D-Fructan fructohydrolase (rxn15088_c), EC 3.2.1.80
   Levan + H2O ⇌ D-Fructose  (cytosol)
   Genes: marf:CJ739_2575

4. Protein-N(pai)-phosphohistidine:sugar N(pai)-phosphotransferase (rxn06348_c), EC 2.7.1.69
   Protein N-pros-phosphohistidine + D-Fructose ⇌ Protein histidine + D-fructose-1-phosphate  (cytosol)
   Genes: aui:APT62_07080

5. ATP:D-fructose 6-phosphotransferase (rxn32658_c), EC 2.7.1.1, 2.7.1.4
   ATP + D-Fructose ⇌ ADP + H+ + 6-O-phosphonato-beta-D-fructofuranose  (cytosol)
   Genes: ftm:FTM_1345

6. D-mannose-6-phosphate aldose-ketose-isomerase (rxn32684_c), EC 5.3.1.8
   D-mannose-6-phosphate ⇌ 6-O-phosphonato-beta-D-fructofuranose  (cytosol)
   Genes: ftq:RO31_1016

7. Mannose-1-Phosphate Guanylyltransferase (rxn33633_c), EC 2.7.7.13
   D-Mannose1-phosphate + GTP → GDP-mannose + PPi  (cytosol)
   Genes: ftn:FTN_1418 or ful:C4N20_04100

8. GDP-D-mannose 4,6-dehydratase (rxn38114_c), EC 4.2.1.47
   GDP-mannose → GDP-4-dehydro-D-rhamnose + H2O  (cytosol)
   Genes: hty:BN2458_PEG0800

9. D-Mannose 6-phosphate 1,6-phosphomutase (rxn32754_c), EC 5.4.2.8
   D-Mannose1-phosphate ⇌ D-mannose-6-phosphate  (cytosol)
   Genes: ftd:AS84_1093